One subsystem of KBase model GCF_000027225.1, a genome-scale metabolic model of Xenorhabdus bovienii SS-2004: 3 reactions and 6 genes.
The model file names no subsystems; reactions are grouped by the subsystem or pathway that their identifiers have in BiGG, VMH, KEGG or MetaCyc, so a group may be only a fragment of its pathway.

1. glycerol:NAD+ 2-oxidoreductase, EC 1.1.1.6
   NAD + Glycerol <=> NADH + H+ + Glycerone  (cytosol)
   Genes: XBJ1_RS02360

2. ATP:glycerol 3-phosphotransferase, EC 2.7.1.30
   ATP + Glycerol <=> ADP + H+ + Glycerol-3-phosphate  (cytosol)
   Genes: XBJ1_RS18365

3. Glycerol:NAD+ oxidoreductase, EC 1.1.1.-, 1.1.1.1, 1.1.1.21
   NAD + Glycerol <=> NADH + H+ + D-Glyceraldehyde  (cytosol)
   Genes: XBJ1_RS01790 and XBJ1_RS16185 and XBJ1_RS03980 and XBJ1_RS10255

Genes: XBJ1_RS02360, XBJ1_RS18365, XBJ1_RS01790, XBJ1_RS16185, XBJ1_RS03980, XBJ1_RS10255

Subsystem: Glycerolipid metabolism